# Chloroalkane and chloroalkene degradation - Roseovarius sp. THAF27
KEGG pathway roh00625
Organism: Roseovarius sp. THAF27 (Prokaryotes > Bacteria > Alphaproteobacteria > Roseovarius)
The steps and any description are KEGG's general ones. This genome's genes are matched to them by orthology.
Class: Metabolism > Xenobiotics biodegradation and metabolism

## Reactions
2-Chloroethanol => Chloroacetaldehyde. 2-Chloroethanol + 2 Ferricytochrome c <=> Chloroacetaldehyde + 2 Ferrocytochrome c + 2 H+ (R05285, EC 1.1.2.8). Catalysed by alcohol dehydrogenase (cytochrome c): qedA (FIU89_03675).
Chloroacetaldehyde => Chloroacetic acid. Chloroacetaldehyde + NAD+ + H2O <=> Chloroacetic acid + NADH + H+ (R05286, EC 1.2.1.3). Catalysed by aldehyde dehydrogenase (NAD+): aldA1 (FIU89_04740), aldA2 (FIU89_05365), aldA3 (FIU89_14510), gbsA (FIU89_17545), ald1 (FIU89_18355).
Chloroacetic acid => Glycolate. Chloroacetic acid + H2O <=> Glycolate + Hydrochloric acid (R05287, EC 3.8.1.2, 3.8.1.3). Catalysed by 2-haloacid dehalogenase: dehH1 (FIU89_05275), hdl_IVa (FIU89_13415); haloacetate dehalogenase: dehH2 (FIU89_08425).
trans-3-Chloro-2-propene-1-ol => trans-3-Chloroallyl aldehyde. trans-3-Chloro-2-propene-1-ol + NAD+ <=> trans-3-Chloroallyl aldehyde + NADH + H+ (R05233, EC 1.1.1.1). Catalysed by S-(hydroxymethyl)glutathione dehydrogenase / alcohol dehydrogenase: frmA (FIU89_03600), flhA (FIU89_13725).
trans-3-Chloroallyl aldehyde => trans-3-Chloroacrylic acid. trans-3-Chloroallyl aldehyde + H2O <=> trans-3-Chloroacrylic acid + 2 H+ (R05237, EC 1.2.1.3). Catalysed by aldehyde dehydrogenase (NAD+): aldA1, aldA2, aldA3, gbsA, ald1.
cis-3-Chloro-2-propene-1-ol => cis-3-Chloroallyl aldehyde. cis-3-Chloro-2-propene-1-ol + NAD+ <=> cis-3-Chloroallyl aldehyde + NADH + H+ (R05234, EC 1.1.1.1). Catalysed by S-(hydroxymethyl)glutathione dehydrogenase / alcohol dehydrogenase: frmA, flhA.
cis-3-Chloroallyl aldehyde => cis-3-Chloroacrylic acid. cis-3-Chloroallyl aldehyde + H2O <=> cis-3-Chloroacrylic acid + 2 H+ (R05238, EC 1.2.1.3). Catalysed by aldehyde dehydrogenase (NAD+): aldA1, aldA2, aldA3, gbsA, ald1.
